Organism: Bos taurus
Category: Metabolic

## Description
A triglyceride (TG, triacylglycerol, TAG, or triacylglyceride) is an ester derived from glycerol and three fatty acids. Triglycerides are the main constituents of body fat in humans and other animals, as well as vegetable fat. They are also present in the blood to enable the bidirectional transference of adipose fat and blood glucose from the liver, and are a major component of human skin oils (Wikipedia). De novo biosynthesis of triglycerides is also known as the phosphatidic acid pathway, and it is mainly associated with the liver and adipose tissue. All membrane-localized enzymes are coloured dark green in the image. First, dihydroxyacetone phosphate (or glycerone phosphate) from glycolysis is used by the cytosolic enzyme glycerol-3-phosphate dehydrogenase [NAD(+)] to synthesize sn-glycerol 3-phosphate. Second, the mitochondrial outer membrane enzyme glycerol-3-phosphate acyltransferase esterifies an acyl-group to the sn-1 position of sn-glycerol 3-phosphate to form 1-acyl-sn-glycerol 3-phosphate (lysophosphatidic acid or LPA). The next three steps are localized to the endoplasmic reticulum membrane. The enzyme 1-acyl-sn-glycerol-3-phosphate acyltransferase converts LPA into phosphatidic acid (1,2-diacyl-sn-glycerol 3-phosphate) by esterifying an acyl-group to the sn-2 position of the glycerol backbone. Next, magnesium-dependent phosphatidate phosphatase catalyzes the conversion of phosphatidic acid into diacylglycerol. Last, the enzyme diacylglycerol O-acyltransferase synthesizes triacylglycerol from diacylglycerol and a fatty acyl-CoA.

## Reactions and transport
1. NADH + Dihydroxyacetone phosphate + Hydrogen Ion => NAD + Glycerol 3-phosphate; catalysed by Glycerol-3-phosphate dehydrogenase [NAD(+)], cytoplasmic (GPD1)
2. Anteisoheneicosanoyl-CoA + Glycerol 3-phosphate => Coenzyme A + LPA(a-21:0/0:0); catalysed by Dihydroxyacetone phosphate acyltransferase (GNPAT)
3. Transport: LPA(a-21:0/0:0) [Mitochondrial Outer Membrane] => LPA(a-21:0/0:0) [Endoplasmic Reticulum Membrane]
4. Tridecanoyl-CoA + LPA(a-21:0/0:0) => Coenzyme A + PA(a-21:0/13:0); catalysed by 1-acyl-sn-glycerol-3-phosphate acyltransferase alpha (AGPAT1)
5. PA(a-21:0/13:0) + Water => DG(a-21:0/13:0/0:0) + Phosphate; catalysed by Lipin 1 (LPIN1)
6. DG(a-21:0/13:0/0:0) + Anteisopentadecanoyl-CoA => Coenzyme A + TG(a-21:0/13:0/a-15:0); catalysed by Diacylglycerol O-acyltransferase 1 (DGAT1)

## Linked pathways
Glycolysis via Dihydroxyacetone phosphate

## Proteins
Glycerol-3-phosphate dehydrogenase [NAD(+)], cytoplasmic (GPD1, Q5EA88); Dihydroxyacetone phosphate acyltransferase (GNPAT, A4IF87); Lipin 1 (LPIN1, E1BPE8); Diacylglycerol O-acyltransferase 1 (DGAT1, Q8MK44); 1-acyl-sn-glycerol-3-phosphate acyltransferase alpha (AGPAT1, Q95JH2)

## Metabolites
Anteisoheneicosanoyl-CoA; Anteisopentadecanoyl-CoA; Coenzyme A; DG(a-21:0/13:0/0:0); Dihydroxyacetone phosphate; Glycerol 3-phosphate; Hydrogen Ion; LPA(a-21:0/0:0); NAD; NADH; PA(a-21:0/13:0); Phosphate; TG(a-21:0/13:0/a-15:0); Tridecanoyl-CoA; Water

Pathway: De Novo Triacylglycerol Biosynthesis TG(a-21:0/13:0/a-15:0) (SMP0110397, PW111440)